One subsystem of SRR9206082.asm1 (Gibbons-Lab/2021_microbiome_course_data), a genome-scale metabolic model of an organism or community that the file does not name: 11 reactions and 7 genes.
The model file names no subsystems; reactions are grouped by the subsystem or pathway that their identifiers have in BiGG, VMH, KEGG or MetaCyc, so a group may be only a fragment of its pathway.

reaction | equation | compartment | EC | gene rule | PMID
3-Methyl-2-oxopentanoate:lipoamide oxidoreductase(decarboxylating and acceptor-2-methylpropanoylating) | (S)-3-Methyl-2-oxopentanoate + H+ + Lipoamide → S-(2-Methylbutanoyl)-dihydrolipoamide + CO2 | cytosol | 1.2.4.4 | k141_533_30 | -
S-2-methylbutanoyl-CoA enzyme N6-dihydrolipoyllysine | S-(2-Methylbutanoyl)-dihydrolipoamide + CoA ⇌ 2-Methylbutanoyl-CoA + Dihydrolipoamide | cytosol | - | k141_533_29 | -
2-methylpropanoyl-CoA enzyme N6-dihydrolipoyllysine | Dihydrolipoamide + Isobutyryl-CoA ⇌ S-(2-Methylpropanoyl)-dihydrolipoamide + CoA + H+ | cytosol | - | k141_533_29 | -
Alkaline phosphatase | Dihydroxyacetone phosphate + H2O → Dihydroxyacetone + Phosphate | cytosol | - | k141_747_2 | -
BKDA2 | 3-Methyl-2-oxobutanoate + Lipoamide → S-(2-Methylpropanoyl)-dihydrolipoamide + CO2 | cytosol | - | k141_533_30 | -
Glycerate kinase | ATP + (R)-Glycerate → 3-Phospho-D-glycerate + ADP + H+ | cytosol | - | k141_514_73 | -
Glycerophosphodiester phosphodiesterase (Glycerophosphocholine) | Sn-Glycero-3-phosphocholine + H2O → Choline + Glycerol 3-phosphate + H+ | extracellular space | - | k141_492_35 or k141_932_157 | -
Glycerophosphodiester phosphodiesterase (Glycerophosphoethanolamine) | Glycerophosphoglycerol + H2O → Glycerol 3-phosphate + Glycerol + H+ | extracellular space | - | k141_492_35 or k141_932_157 | -
Glycerophosphodiester phosphodiesterase (Glycerophosphoserine) | Glycerophosphoserine + H2O → Glycerol 3-phosphate + H+ + L-Serine | extracellular space | - | k141_492_35 or k141_932_157 | -
Glycerophosphodiester phosphodiesterase (Glycerophosphoglycerol) | Glycerophosphoglycerol [extracellular space] + H2O [cytosol] → Glycerol 3-phosphate [cytosol] + Glycerol [cytosol] + H+ [cytosol] | several | - | k141_492_35 or k141_932_157 | -
NAD diphosphatase, peroxisomal | H2O + NAD+ ⇌ AMP + NMN + 2 H+ | cytosol | - | k141_404_122 | -

Subsystem: Lipid Metabolism